# Metabolic pathways - Thiocapsa bogorovii (part 1 of 7)
KEGG pathway tbog01100
Organism: Thiocapsa bogorovii (Prokaryotes > Bacteria > other Gammaproteobacteria > Thiocapsa)
Projected from a reference pathway through KEGG orthologs, so not all of it need apply to this organism.
Class: Pathway map

Fatty acid biosynthesis, elongation (module M00083, complete in this genome)
1. Acetyl-[acyl-carrier protein] + Malonyl-[acyl-carrier protein] <=> Acetoacetyl-[acp]. Acetyl-[acyl-carrier protein] + Malonyl-[acyl-carrier protein] <=> Acetoacetyl-[acp] + CO2 + Acyl-carrier protein (R04355, EC 2.3.1.179, 2.3.1.41). Catalysed by 3-oxoacyl-[acyl-carrier-protein] synthase I: LT988_23125; 3-oxoacyl-[acyl-carrier-protein] synthase II: fabF (LT988_23675).
2. Acetoacetyl-[acp] <=> (3R)-3-Hydroxybutanoyl-[acyl-carrier protein]. (3R)-3-Hydroxybutanoyl-[acyl-carrier protein] + NADP+ <=> Acetoacetyl-[acp] + NADPH + H+ (R04533, EC 1.1.1.100). Catalysed by 3-oxoacyl-[acyl-carrier protein] reductase: LT988_09605, fabG (LT988_23665).
3. (3R)-3-Hydroxybutanoyl-[acyl-carrier protein] <=> But-2-enoyl-[acyl-carrier protein]. (3R)-3-Hydroxybutanoyl-[acyl-carrier protein] <=> But-2-enoyl-[acyl-carrier protein] + H2O (R04428, EC 4.2.1.59). Catalysed by 3-hydroxyacyl-[acyl-carrier protein] dehydratase / trans-2-decenoyl-[acyl-carrier protein] isomerase: fabA (LT988_22915); 3-hydroxyacyl-[acyl-carrier-protein] dehydratase: fabZ (LT988_04300).
4. But-2-enoyl-[acyl-carrier protein] <=> Butyryl-[acp]. Butyryl-[acp] + NAD+ <=> But-2-enoyl-[acyl-carrier protein] + NADH + H+ (R04429, EC 1.3.1.9). Catalysed by enoyl-[acyl-carrier protein] reductase I: LT988_19020. Alternatively: Butyryl-[acp] + NADP+ <=> But-2-enoyl-[acyl-carrier protein] + NADPH + H+ (R04430, EC 1.3.1.10). Catalysed by enoyl-[acyl-carrier protein] reductase I: LT988_19020.
5. Butyryl-[acp] + Malonyl-[acyl-carrier protein] <=> 3-Oxohexanoyl-[acp]. Butyryl-[acp] + Malonyl-[acyl-carrier protein] <=> 3-Oxohexanoyl-[acp] + CO2 + Acyl-carrier protein (R04952, EC 2.3.1.179, 2.3.1.41). Catalysed by 3-oxoacyl-[acyl-carrier-protein] synthase I: LT988_23125; 3-oxoacyl-[acyl-carrier-protein] synthase II: fabF.
6. 3-Oxohexanoyl-[acp] <=> (3R)-3-Hydroxyhexanoyl-[acyl-carrier protein]. (3R)-3-Hydroxyhexanoyl-[acyl-carrier protein] + NADP+ <=> 3-Oxohexanoyl-[acp] + NADPH + H+ (R04953, EC 1.1.1.100). Catalysed by 3-oxoacyl-[acyl-carrier protein] reductase: LT988_09605, fabG.
7. (3R)-3-Hydroxyhexanoyl-[acyl-carrier protein] <=> trans-Hex-2-enoyl-[acp]. (3R)-3-Hydroxyhexanoyl-[acyl-carrier protein] <=> trans-Hex-2-enoyl-[acp] + H2O (R04954, EC 4.2.1.59). Catalysed by 3-hydroxyacyl-[acyl-carrier protein] dehydratase / trans-2-decenoyl-[acyl-carrier protein] isomerase: fabA; 3-hydroxyacyl-[acyl-carrier-protein] dehydratase: fabZ.
8. trans-Hex-2-enoyl-[acp] <=> Hexanoyl-[acp]. Hexanoyl-[acp] + NAD+ <=> trans-Hex-2-enoyl-[acp] + NADH + H+ (R04955, EC 1.3.1.9). Catalysed by enoyl-[acyl-carrier protein] reductase I: LT988_19020. Alternatively: Hexanoyl-[acp] + NADP+ <=> trans-Hex-2-enoyl-[acp] + NADPH + H+ (R04956, EC 1.3.1.10). Catalysed by enoyl-[acyl-carrier protein] reductase I: LT988_19020.
9. Hexanoyl-[acp] + Malonyl-[acyl-carrier protein] <=> 3-Oxooctanoyl-[acp]. Hexanoyl-[acp] + Malonyl-[acyl-carrier protein] <=> 3-Oxooctanoyl-[acp] + CO2 + Acyl-carrier protein (R04957, EC 2.3.1.179, 2.3.1.41). Catalysed by 3-oxoacyl-[acyl-carrier-protein] synthase I: LT988_23125; 3-oxoacyl-[acyl-carrier-protein] synthase II: fabF.
10. 3-Oxooctanoyl-[acp] <=> (3R)-3-Hydroxyoctanoyl-[acyl-carrier protein]. (3R)-3-Hydroxyoctanoyl-[acyl-carrier protein] + NADP+ <=> 3-Oxooctanoyl-[acp] + NADPH + H+ (R04536, EC 1.1.1.100). Catalysed by 3-oxoacyl-[acyl-carrier protein] reductase: LT988_09605, fabG.
11. (3R)-3-Hydroxyoctanoyl-[acyl-carrier protein] <=> trans-Oct-2-enoyl-[acp]. (3R)-3-Hydroxyoctanoyl-[acyl-carrier protein] <=> trans-Oct-2-enoyl-[acp] + H2O (R04537, EC 4.2.1.59). Catalysed by 3-hydroxyacyl-[acyl-carrier protein] dehydratase / trans-2-decenoyl-[acyl-carrier protein] isomerase: fabA; 3-hydroxyacyl-[acyl-carrier-protein] dehydratase: fabZ.
12. trans-Oct-2-enoyl-[acp] <=> Octanoyl-[acp]. Octanoyl-[acp] + NAD+ <=> trans-Oct-2-enoyl-[acp] + NADH + H+ (R04958, EC 1.3.1.9). Catalysed by enoyl-[acyl-carrier protein] reductase I: LT988_19020. Alternatively: Octanoyl-[acp] + NADP+ <=> trans-Oct-2-enoyl-[acp] + NADPH + H+ (R04959, EC 1.3.1.10). Catalysed by enoyl-[acyl-carrier protein] reductase I: LT988_19020.
13. Octanoyl-[acp] + Malonyl-[acyl-carrier protein] <=> 3-Oxodecanoyl-[acp]. Octanoyl-[acp] + Malonyl-[acyl-carrier protein] <=> 3-Oxodecanoyl-[acp] + CO2 + Acyl-carrier protein (R04960, EC 2.3.1.179, 2.3.1.41). Catalysed by 3-oxoacyl-[acyl-carrier-protein] synthase I: LT988_23125; 3-oxoacyl-[acyl-carrier-protein] synthase II: fabF.
14. 3-Oxodecanoyl-[acp] <=> (3R)-3-Hydroxydecanoyl-[acyl-carrier protein]. (3R)-3-Hydroxydecanoyl-[acyl-carrier protein] + NADP+ <=> 3-Oxodecanoyl-[acp] + NADPH (R04534, EC 1.1.1.100). Catalysed by 3-oxoacyl-[acyl-carrier protein] reductase: LT988_09605, fabG.
15. (3R)-3-Hydroxydecanoyl-[acyl-carrier protein] <=> trans-Dec-2-enoyl-[acp]. (3R)-3-Hydroxydecanoyl-[acyl-carrier protein] <=> trans-Dec-2-enoyl-[acp] + H2O (R04535, EC 4.2.1.59). Catalysed by 3-hydroxyacyl-[acyl-carrier protein] dehydratase / trans-2-decenoyl-[acyl-carrier protein] isomerase: fabA; 3-hydroxyacyl-[acyl-carrier-protein] dehydratase: fabZ.
16. trans-Dec-2-enoyl-[acp] <=> Decanoyl-[acp]. Decanoyl-[acp] + NAD+ <=> trans-Dec-2-enoyl-[acp] + NADH + H+ (R04961, EC 1.3.1.9). Catalysed by enoyl-[acyl-carrier protein] reductase I: LT988_19020. Alternatively: Decanoyl-[acp] + NADP+ <=> trans-Dec-2-enoyl-[acp] + NADPH + H+ (R04962, EC 1.3.1.10). Catalysed by enoyl-[acyl-carrier protein] reductase I: LT988_19020.
17. Decanoyl-[acp] + Malonyl-[acyl-carrier protein] <=> 3-Oxododecanoyl-[acp]. Decanoyl-[acp] + Malonyl-[acyl-carrier protein] <=> 3-Oxododecanoyl-[acp] + CO2 + Acyl-carrier protein (R04963, EC 2.3.1.179, 2.3.1.41). Catalysed by 3-oxoacyl-[acyl-carrier-protein] synthase I: LT988_23125; 3-oxoacyl-[acyl-carrier-protein] synthase II: fabF.
18. 3-Oxododecanoyl-[acp] <=> (3R)-3-Hydroxydodecanoyl-[acyl-carrier protein]. (3R)-3-Hydroxydodecanoyl-[acyl-carrier protein] + NADP+ <=> 3-Oxododecanoyl-[acp] + NADPH + H+ (R04964, EC 1.1.1.100). Catalysed by 3-oxoacyl-[acyl-carrier protein] reductase: LT988_09605, fabG.
19. (3R)-3-Hydroxydodecanoyl-[acyl-carrier protein] <=> trans-Dodec-2-enoyl-[acp]. (3R)-3-Hydroxydodecanoyl-[acyl-carrier protein] <=> trans-Dodec-2-enoyl-[acp] + H2O (R04965, EC 4.2.1.59). Catalysed by 3-hydroxyacyl-[acyl-carrier protein] dehydratase / trans-2-decenoyl-[acyl-carrier protein] isomerase: fabA; 3-hydroxyacyl-[acyl-carrier-protein] dehydratase: fabZ.
20. trans-Dodec-2-enoyl-[acp] <=> Dodecanoyl-[acyl-carrier protein]. Dodecanoyl-[acyl-carrier protein] + NAD+ <=> trans-Dodec-2-enoyl-[acp] + NADH + H+ (R04724, EC 1.3.1.9). Catalysed by enoyl-[acyl-carrier protein] reductase I: LT988_19020. Alternatively: Dodecanoyl-[acyl-carrier protein] + NADP+ <=> trans-Dodec-2-enoyl-[acp] + NADPH + H+ (R04725, EC 1.3.1.10). Catalysed by enoyl-[acyl-carrier protein] reductase I: LT988_19020.
21. Dodecanoyl-[acyl-carrier protein] + Malonyl-[acyl-carrier protein] <=> 3-Oxotetradecanoyl-[acp]. Dodecanoyl-[acyl-carrier protein] + Malonyl-[acyl-carrier protein] <=> 3-Oxotetradecanoyl-[acp] + CO2 + Acyl-carrier protein (R04726, EC 2.3.1.179, 2.3.1.41). Catalysed by 3-oxoacyl-[acyl-carrier-protein] synthase I: LT988_23125; 3-oxoacyl-[acyl-carrier-protein] synthase II: fabF.
22. 3-Oxotetradecanoyl-[acp] <=> (3R)-3-Hydroxytetradecanoyl-[acyl-carrier protein]. (3R)-3-Hydroxytetradecanoyl-[acyl-carrier protein] + NADP+ <=> 3-Oxotetradecanoyl-[acp] + NADPH + H+ (R04566, EC 1.1.1.100). Catalysed by 3-oxoacyl-[acyl-carrier protein] reductase: LT988_09605, fabG.
23. (3R)-3-Hydroxytetradecanoyl-[acyl-carrier protein] <=> trans-Tetradec-2-enoyl-[acp]. (3R)-3-Hydroxytetradecanoyl-[acyl-carrier protein] <=> trans-Tetradec-2-enoyl-[acp] + H2O (R04568, EC 4.2.1.59). Catalysed by 3-hydroxyacyl-[acyl-carrier protein] dehydratase / trans-2-decenoyl-[acyl-carrier protein] isomerase: fabA; 3-hydroxyacyl-[acyl-carrier-protein] dehydratase: fabZ.
24. trans-Tetradec-2-enoyl-[acp] <=> Tetradecanoyl-[acp]. Tetradecanoyl-[acp] + NAD+ <=> trans-Tetradec-2-enoyl-[acp] + NADH + H+ (R04966, EC 1.3.1.9). Catalysed by enoyl-[acyl-carrier protein] reductase I: LT988_19020. Alternatively: Tetradecanoyl-[acp] + NADP+ <=> trans-Tetradec-2-enoyl-[acp] + NADPH + H+ (R04967, EC 1.3.1.10). Catalysed by enoyl-[acyl-carrier protein] reductase I: LT988_19020.
25. Tetradecanoyl-[acp] + Malonyl-[acyl-carrier protein] <=> 3-Oxohexadecanoyl-[acp]. Tetradecanoyl-[acp] + Malonyl-[acyl-carrier protein] <=> 3-Oxohexadecanoyl-[acp] + CO2 + Acyl-carrier protein (R04968, EC 2.3.1.179, 2.3.1.41). Catalysed by 3-oxoacyl-[acyl-carrier-protein] synthase I: LT988_23125; 3-oxoacyl-[acyl-carrier-protein] synthase II: fabF.
26. 3-Oxohexadecanoyl-[acp] <=> (3R)-3-Hydroxypalmitoyl-[acyl-carrier protein]. (3R)-3-Hydroxypalmitoyl-[acyl-carrier protein] + NADP+ <=> 3-Oxohexadecanoyl-[acp] + NADPH + H+ (R04543, EC 1.1.1.100). Catalysed by 3-oxoacyl-[acyl-carrier protein] reductase: LT988_09605, fabG.
27. (3R)-3-Hydroxypalmitoyl-[acyl-carrier protein] <=> trans-Hexadec-2-enoyl-[acp]. (3R)-3-Hydroxypalmitoyl-[acyl-carrier protein] <=> trans-Hexadec-2-enoyl-[acp] + H2O (R04544, EC 4.2.1.59). Catalysed by 3-hydroxyacyl-[acyl-carrier protein] dehydratase / trans-2-decenoyl-[acyl-carrier protein] isomerase: fabA; 3-hydroxyacyl-[acyl-carrier-protein] dehydratase: fabZ.
28. trans-Hexadec-2-enoyl-[acp] <=> Hexadecanoyl-[acp]. Hexadecanoyl-[acp] + NAD+ <=> trans-Hexadec-2-enoyl-[acp] + NADH + H+ (R04969, EC 1.3.1.9). Catalysed by enoyl-[acyl-carrier protein] reductase I: LT988_19020. Alternatively: Hexadecanoyl-[acp] + NADP+ <=> trans-Hexadec-2-enoyl-[acp] + NADPH + H+ (R04970, EC 1.3.1.10). Catalysed by enoyl-[acyl-carrier protein] reductase I: LT988_19020.

Citrate cycle (TCA cycle, Krebs cycle) (module M00009, complete in this genome)
1. Acetyl-CoA + Oxaloacetate <=> Citrate. Citrate + CoA <=> Acetyl-CoA + H2O + Oxaloacetate (R00351, EC 2.3.3.1, 2.3.3.5). Catalysed by citrate synthase: LT988_13005, LT988_17095; 2-methylcitrate synthase: prpC (LT988_15250).
2. Citrate <=> Isocitrate. Citrate <=> cis-Aconitate + H2O (R01325, EC 4.2.1.3). Catalysed by aconitate hydratase A / 2-methylisocitrate dehydratase: acnA (LT988_17115). Then: Isocitrate <=> cis-Aconitate + H2O (R01900, EC 4.2.1.3). Catalysed by aconitate hydratase A / 2-methylisocitrate dehydratase: acnA. Alternatively: Citrate <=> Isocitrate (R01324, EC 4.2.1.3). Catalysed by aconitate hydratase A / 2-methylisocitrate dehydratase: acnA.
3. Isocitrate <=> 2-Oxoglutarate. Isocitrate + NADP+ <=> Oxalosuccinate + NADPH + H+ (R01899, EC 1.1.1.42). Catalysed by isocitrate dehydrogenase: icd (LT988_17130). Then: Oxalosuccinate <=> 2-Oxoglutarate + CO2 (R00268, EC 1.1.1.42). Catalysed by isocitrate dehydrogenase: icd. Alternatively: Isocitrate + NADP+ <=> 2-Oxoglutarate + CO2 + NADPH + H+ (R00267, EC 1.1.1.42). Catalysed by isocitrate dehydrogenase: icd.
4. 2-Oxoglutarate + Enzyme N6-(lipoyl)lysine => [Dihydrolipoyllysine-residue succinyltransferase] S-succinyldihydrolipoyllysine. 2-Oxoglutarate + Thiamin diphosphate <=> 3-Carboxy-1-hydroxypropyl-ThPP + CO2 (R00621, EC 1.2.4.2). Catalysed by 2-oxoglutarate dehydrogenase E1 component: LT988_19210. Then: 3-Carboxy-1-hydroxypropyl-ThPP + Enzyme N6-(lipoyl)lysine <=> [Dihydrolipoyllysine-residue succinyltransferase] S-succinyldihydrolipoyllysine + Thiamin diphosphate (R03316, EC 1.2.4.2). Catalysed by 2-oxoglutarate dehydrogenase E1 component: LT988_19210. Alternatively: 2-Oxoglutarate + Enzyme N6-(lipoyl)lysine <=> [Dihydrolipoyllysine-residue succinyltransferase] S-succinyldihydrolipoyllysine + CO2 (R01700, EC 1.2.4.2). Catalysed by 2-oxoglutarate dehydrogenase E1 component: LT988_19210.
5. [Dihydrolipoyllysine-residue succinyltransferase] S-succinyldihydrolipoyllysine => Succinyl-CoA + Enzyme N6-(dihydrolipoyl)lysine. Succinyl-CoA + Enzyme N6-(dihydrolipoyl)lysine <=> CoA + [Dihydrolipoyllysine-residue succinyltransferase] S-succinyldihydrolipoyllysine (R02570, EC 2.3.1.61). Catalysed by 2-oxoglutarate dehydrogenase E2 component (dihydrolipoamide succinyltransferase): odhB (LT988_19205).
6. Enzyme N6-(dihydrolipoyl)lysine <=> Enzyme N6-(lipoyl)lysine. Enzyme N6-(dihydrolipoyl)lysine + NAD+ <=> Enzyme N6-(lipoyl)lysine + NADH + H+ (R07618, EC 1.8.1.4). Catalysed by dihydrolipoyl dehydrogenase: LT988_05285, LT988_13640, lpdA (LT988_22720).
* Alternative to steps 4-5: 2-Oxoglutarate <=> Succinyl-CoA. 2 Reduced ferredoxin + Succinyl-CoA + CO2 + 2 H+ <=> 2 Oxidized ferredoxin + 2-Oxoglutarate + CoA (R01197, EC 1.2.7.11, 1.2.7.3). Catalysed by 2-oxoglutarate/2-oxoacid ferredoxin oxidoreductase subunit alpha: LT988_18060; 2-oxoglutarate/2-oxoacid ferredoxin oxidoreductase subunit beta: LT988_18065.
7. Succinyl-CoA <=> Succinate. ATP + Succinate + CoA <=> ADP + Orthophosphate + Succinyl-CoA (R00405, EC 6.2.1.5). Catalysed by succinyl-CoA synthetase alpha subunit: sucD (LT988_08455); succinyl-CoA synthetase beta subunit: sucC (LT988_08460).
8. Succinate <=> Fumarate. Quinone + Succinate <=> Hydroquinone + Fumarate (R02164, EC 1.3.5.1). Catalysed by succinate dehydrogenase flavoprotein subunit: sdhA (LT988_04625), sdhA (LT988_09965); succinate dehydrogenase iron-sulfur subunit: LT988_04620, sdhB (LT988_09960); succinate dehydrogenase cytochrome b subunit: sdhC (LT988_04635), LT988_09970; succinate dehydrogenase membrane anchor subunit: sdhD (LT988_04630).
9. Fumarate <=> (S)-Malate. (S)-Malate <=> Fumarate + H2O (R01082, EC 4.2.1.2). Catalysed by fumarate hydratase, class I: LT988_22530; fumarate hydratase, class II: fumC (LT988_23020).
10. (S)-Malate <=> Oxaloacetate. (S)-Malate + NAD+ <=> Oxaloacetate + NADH + H+ (R00342, EC 1.1.1.37). Catalysed by malate dehydrogenase: mdh (LT988_13010). Alternatively: (S)-Malate + Quinone <=> Oxaloacetate + Hydroquinone (R00361, EC 1.1.5.4). Catalysed by malate dehydrogenase (quinone): LT988_13045.

Tetrahydrofolate biosynthesis, GTP => THF (module M00126, complete in this genome)
1. GTP <=> Formamidopyrimidine nucleoside triphosphate. GTP + H2O <=> Formamidopyrimidine nucleoside triphosphate (R00428, EC 3.5.4.16). Catalysed by GTP cyclohydrolase IA: folE (LT988_01980); GTP cyclohydrolase IB: folE2 (LT988_02485).
2. Formamidopyrimidine nucleoside triphosphate <=> 2,5-Diaminopyrimidine nucleoside triphosphate. Formamidopyrimidine nucleoside triphosphate + H2O <=> 2,5-Diaminopyrimidine nucleoside triphosphate + Formate (R05046, EC 3.5.4.16). Catalysed by GTP cyclohydrolase IA: folE; GTP cyclohydrolase IB: folE2.
3. 2,5-Diaminopyrimidine nucleoside triphosphate <=> 2,5-Diamino-6-(5'-triphosphoryl-3',4'-trihydroxy-2'-oxopentyl)-amino-4-oxopyrimidine (R05048, EC 3.5.4.16). Catalysed by GTP cyclohydrolase IA: folE; GTP cyclohydrolase IB: folE2.
4. 2,5-Diamino-6-(5'-triphosphoryl-3',4'-trihydroxy-2'-oxopentyl)-amino-4-oxopyrimidine <=> 7,8-Dihydroneopterin 3'-triphosphate. 7,8-Dihydroneopterin 3'-triphosphate + H2O <=> 2,5-Diamino-6-(5'-triphosphoryl-3',4'-trihydroxy-2'-oxopentyl)-amino-4-oxopyrimidine (R04639, EC 3.5.4.16). Catalysed by GTP cyclohydrolase IA: folE; GTP cyclohydrolase IB: folE2.
5. 7,8-Dihydroneopterin 3'-triphosphate <=> Dihydroneopterin phosphate. 7,8-Dihydroneopterin 3'-triphosphate + H2O <=> Dihydroneopterin phosphate + Diphosphate (R04638, EC 3.6.1.67). Catalysed by dihydroneopterin triphosphate diphosphatase: nudB (LT988_08630).
6. Dihydroneopterin phosphate <=> 7,8-Dihydroneopterin. Reaction R04621. No gene is listed for this step.
* Alternative to steps 5-6: 7,8-Dihydroneopterin 3'-triphosphate <=> 7,8-Dihydroneopterin. 7,8-Dihydroneopterin 3'-triphosphate + 3 H2O <=> 7,8-Dihydroneopterin + 3 Orthophosphate (R04620, EC 3.1.3.1). Catalysed by alkaline phosphatase: LT988_22900.
7. 7,8-Dihydroneopterin <=> 6-(Hydroxymethyl)-7,8-dihydropterin. 7,8-Dihydroneopterin <=> Glycolaldehyde + 6-(Hydroxymethyl)-7,8-dihydropterin (R03504, EC 4.1.2.25). Catalysed by 7,8-dihydroneopterin aldolase/epimerase/oxygenase: folB (LT988_03700).
8. 6-(Hydroxymethyl)-7,8-dihydropterin <=> 6-Hydroxymethyl-7,8-dihydropterin diphosphate. ATP + 6-(Hydroxymethyl)-7,8-dihydropterin <=> AMP + 6-Hydroxymethyl-7,8-dihydropterin diphosphate (R03503, EC 2.7.6.3). Catalysed by 2-amino-4-hydroxy-6-hydroxymethyldihydropteridine diphosphokinase: folK (LT988_10015).
9. From the product of step 7: 6-(Hydroxymethyl)-7,8-dihydropterin <=> Dihydropteroate. 6-(Hydroxymethyl)-7,8-dihydropterin + 4-Aminobenzoate <=> Dihydropteroate + H2O (R03066, EC 2.5.1.15). Catalysed by dihydropteroate synthase: folP (LT988_15535).
10. From the product of step 8: 6-Hydroxymethyl-7,8-dihydropterin diphosphate <=> Dihydropteroate. 6-Hydroxymethyl-7,8-dihydropterin diphosphate + 4-Aminobenzoate <=> Diphosphate + Dihydropteroate (R03067, EC 2.5.1.15). Catalysed by dihydropteroate synthase: folP.
11. Dihydropteroate <=> Dihydrofolate. ATP + Dihydropteroate + L-Glutamate <=> ADP + Orthophosphate + Dihydrofolate (R02237, EC 6.3.2.12, 6.3.2.17). Catalysed by dihydrofolate synthase / folylpolyglutamate synthase: folC (LT988_21400).
12. Dihydrofolate <=> Tetrahydrofolate. Tetrahydrofolate + NAD+ <=> Dihydrofolate + NADH + H+ (R00936, EC 1.5.1.3). Catalysed by dihydrofolate reductase: LT988_14925. Alternatively: Tetrahydrofolate + NADP+ <=> Dihydrofolate + NADPH + H+ (R00939, EC 1.5.1.3). Catalysed by dihydrofolate reductase: LT988_14925.

Reductive pentose phosphate cycle (Calvin cycle) (module M00165, complete in this genome)
1. CO2 + D-Ribulose 1,5-bisphosphate <=> 3-Phospho-D-glycerate. D-Ribulose 1,5-bisphosphate + CO2 + H2O <=> 2 3-Phospho-D-glycerate (R00024, EC 4.1.1.39). Catalysed by ribulose-bisphosphate carboxylase large chain: LT988_02750, LT988_07075, LT988_08840; ribulose-bisphosphate carboxylase small chain: LT988_02755, LT988_07080.
2. 3-Phospho-D-glycerate <=> 3-Phospho-D-glyceroyl phosphate. ATP + 3-Phospho-D-glycerate <=> ADP + 3-Phospho-D-glyceroyl phosphate (R01512, EC 2.7.2.3). Catalysed by phosphoglycerate kinase: LT988_08060.
3. 3-Phospho-D-glyceroyl phosphate <=> D-Glyceraldehyde 3-phosphate. D-Glyceraldehyde 3-phosphate + Orthophosphate + NAD+ <=> 3-Phospho-D-glyceroyl phosphate + NADH + H+ (R01061, EC 1.2.1.12). Catalysed by glyceraldehyde 3-phosphate dehydrogenase (phosphorylating): gap (LT988_08050).
4. D-Glyceraldehyde 3-phosphate <=> Glycerone phosphate (R01015, EC 5.3.1.1). Catalysed by triosephosphate isomerase (TIM): tpiA (LT988_02660).
5. D-Glyceraldehyde 3-phosphate + Glycerone phosphate <=> D-Fructose 1,6-bisphosphate. D-Fructose 1,6-bisphosphate <=> Glycerone phosphate + D-Glyceraldehyde 3-phosphate (R01068, EC 4.1.2.13). Catalysed by fructose-bisphosphate aldolase, class I: LT988_25065; fructose-bisphosphate aldolase, class II: fba (LT988_08070).
6. D-Fructose 1,6-bisphosphate <=> D-Fructose 6-phosphate. D-Fructose 1,6-bisphosphate + H2O <=> D-Fructose 6-phosphate + Orthophosphate (R00762, EC 3.1.3.11). Catalysed by fructose-1,6-bisphosphatase I: LT988_07425.
7. D-Fructose 6-phosphate + D-Glyceraldehyde 3-phosphate <=> D-Erythrose 4-phosphate + D-Xylulose 5-phosphate (R01067, EC 2.2.1.1). Catalysed by transketolase: tkt (LT988_08045), tkt (LT988_25175).
8. D-Erythrose 4-phosphate + Glycerone phosphate <=> Sedoheptulose 1,7-bisphosphate. Sedoheptulose 1,7-bisphosphate <=> Glycerone phosphate + D-Erythrose 4-phosphate (R01829, EC 4.1.2.13). Catalysed by fructose-bisphosphate aldolase, class I: LT988_25065; fructose-bisphosphate aldolase, class II: fba.
9. From the product of step 7: D-Erythrose 4-phosphate + D-Fructose 6-phosphate <=> Sedoheptulose 7-phosphate + D-Glyceraldehyde 3-phosphate. Sedoheptulose 7-phosphate + D-Glyceraldehyde 3-phosphate <=> D-Erythrose 4-phosphate + D-Fructose 6-phosphate (R08575, EC 2.2.1.2). Catalysed by transaldolase: LT988_00005, tal (LT988_09470).
10. From the product of step 8: Sedoheptulose 1,7-bisphosphate <=> Sedoheptulose 7-phosphate. Reaction R01845. No gene is listed for this step.
11. Sedoheptulose 7-phosphate + D-Glyceraldehyde 3-phosphate <=> D-Ribose 5-phosphate + D-Xylulose 5-phosphate (R01641, EC 2.2.1.1). Catalysed by transketolase: tkt.
12. D-Ribose 5-phosphate <=> D-Ribulose 5-phosphate (R01056, EC 5.3.1.6). Catalysed by ribose 5-phosphate isomerase A: rpiA (LT988_14135).
13. From the product of step 11: D-Xylulose 5-phosphate <=> D-Ribulose 5-phosphate. D-Ribulose 5-phosphate <=> D-Xylulose 5-phosphate (R01529, EC 5.1.3.1). Catalysed by ribulose-phosphate 3-epimerase: rpe (LT988_14225).
14. D-Ribulose 5-phosphate <=> D-Ribulose 1,5-bisphosphate. ATP + D-Ribulose 5-phosphate <=> ADP + D-Ribulose 1,5-bisphosphate (R01523, EC 2.7.1.19). Catalysed by phosphoribulokinase: LT988_00325, LT988_09735.

De novo purine biosynthesis, PRPP + glutamine => IMP (module M00048, complete in this genome)
1. 5-Phospho-alpha-D-ribose 1-diphosphate + L-Glutamine <=> 5-Phosphoribosylamine. 5-Phosphoribosylamine + Diphosphate + L-Glutamate <=> L-Glutamine + 5-Phospho-alpha-D-ribose 1-diphosphate + H2O (R01072, EC 2.4.2.14). Catalysed by amidophosphoribosyltransferase: purF (LT988_21415).
2. 5-Phosphoribosylamine <=> 5'-Phosphoribosylglycinamide. ATP + 5-Phosphoribosylamine + Glycine <=> ADP + Orthophosphate + 5'-Phosphoribosylglycinamide (R04144, EC 6.3.4.13). Catalysed by phosphoribosylamine---glycine ligase: purD (LT988_10430).
3. 5'-Phosphoribosylglycinamide <=> 5'-Phosphoribosyl-N-formylglycinamide. 10-Formyltetrahydrofolate + 5'-Phosphoribosylglycinamide <=> Tetrahydrofolate + 5'-Phosphoribosyl-N-formylglycinamide (R04325, EC 2.1.2.2). Catalysed by phosphoribosylglycinamide formyltransferase 1: purN (LT988_01140). Alternatively: Formate + ATP + 5'-Phosphoribosylglycinamide <=> ADP + Orthophosphate + 5'-Phosphoribosyl-N-formylglycinamide (R06974, EC 6.3.1.21). Catalysed by phosphoribosylglycinamide formyltransferase 2: purT (LT988_07430).
4. 5'-Phosphoribosyl-N-formylglycinamide <=> 2-(Formamido)-N1-(5'-phosphoribosyl)acetamidine. ATP + 5'-Phosphoribosyl-N-formylglycinamide + L-Glutamine + H2O <=> ADP + Orthophosphate + 2-(Formamido)-N1-(5'-phosphoribosyl)acetamidine + L-Glutamate (R04463, EC 6.3.5.3). Catalysed by phosphoribosylformylglycinamidine synthase: purL (LT988_03210).
5. 2-(Formamido)-N1-(5'-phosphoribosyl)acetamidine <=> Aminoimidazole ribotide. ATP + 2-(Formamido)-N1-(5'-phosphoribosyl)acetamidine <=> ADP + Orthophosphate + Aminoimidazole ribotide (R04208, EC 6.3.3.1). Catalysed by phosphoribosylformylglycinamidine cyclo-ligase: purM (LT988_01135).
6. Aminoimidazole ribotide <=> 5-Carboxyamino-1-(5-phospho-D-ribosyl)imidazole. ATP + Aminoimidazole ribotide + HCO3- <=> ADP + Orthophosphate + 5-Carboxyamino-1-(5-phospho-D-ribosyl)imidazole (R07404, EC 6.3.4.18). Catalysed by 5-(carboxyamino)imidazole ribonucleotide synthase: purK (LT988_11090).
7. 5-Carboxyamino-1-(5-phospho-D-ribosyl)imidazole <=> 1-(5-Phospho-D-ribosyl)-5-amino-4-imidazolecarboxylate (R07405, EC 5.4.99.18). Catalysed by 5-(carboxyamino)imidazole ribonucleotide mutase: purE (LT988_11085).
8. 1-(5-Phospho-D-ribosyl)-5-amino-4-imidazolecarboxylate <=> 1-(5'-Phosphoribosyl)-5-amino-4-(N-succinocarboxamide)-imidazole. ATP + 1-(5-Phospho-D-ribosyl)-5-amino-4-imidazolecarboxylate + L-Aspartate <=> ADP + Orthophosphate + 1-(5'-Phosphoribosyl)-5-amino-4-(N-succinocarboxamide)-imidazole (R04591, EC 6.3.2.6). Catalysed by phosphoribosylaminoimidazole-succinocarboxamide synthase: LT988_19470.
9. 1-(5'-Phosphoribosyl)-5-amino-4-(N-succinocarboxamide)-imidazole <=> 1-(5'-Phosphoribosyl)-5-amino-4-imidazolecarboxamide. 1-(5'-Phosphoribosyl)-5-amino-4-(N-succinocarboxamide)-imidazole <=> Fumarate + 1-(5'-Phosphoribosyl)-5-amino-4-imidazolecarboxamide (R04559, EC 4.3.2.2). Catalysed by adenylosuccinate lyase: purB (LT988_17110).
10. 1-(5'-Phosphoribosyl)-5-amino-4-imidazolecarboxamide <=> 1-(5'-Phosphoribosyl)-5-formamido-4-imidazolecarboxamide. 10-Formyltetrahydrofolate + 1-(5'-Phosphoribosyl)-5-amino-4-imidazolecarboxamide <=> Tetrahydrofolate + 1-(5'-Phosphoribosyl)-5-formamido-4-imidazolecarboxamide (R04560, EC 2.1.2.3). Catalysed by phosphoribosylaminoimidazolecarboxamide formyltransferase / IMP cyclohydrolase: purH (LT988_10420).
11. 1-(5'-Phosphoribosyl)-5-formamido-4-imidazolecarboxamide <=> IMP. IMP + H2O <=> 1-(5'-Phosphoribosyl)-5-formamido-4-imidazolecarboxamide (R01127, EC 3.5.4.10). Catalysed by phosphoribosylaminoimidazolecarboxamide formyltransferase / IMP cyclohydrolase: purH.

Pentose phosphate pathway (Pentose phosphate cycle) (module M00004, complete in this genome)
1. beta-D-Glucose 6-phosphate <=> D-Glucono-1,5-lactone 6-phosphate. beta-D-Glucose 6-phosphate + NADP+ <=> D-Glucono-1,5-lactone 6-phosphate + NADPH + H+ (R02736, EC 1.1.1.363, 1.1.1.49). Catalysed by glucose-6-phosphate 1-dehydrogenase: zwf (LT988_00055), zwf (LT988_04450), zwf (LT988_22630), zwf (LT988_23500). Alternatively: beta-D-Glucose 6-phosphate + NAD+ <=> D-Glucono-1,5-lactone 6-phosphate + NADH + H+ (R10907, EC 1.1.1.363). Catalysed by glucose-6-phosphate 1-dehydrogenase: zwf.
2. D-Glucono-1,5-lactone 6-phosphate <=> 6-Phospho-D-gluconate. D-Glucono-1,5-lactone 6-phosphate + H2O <=> 6-Phospho-D-gluconate (R02035, EC 3.1.1.31). Catalysed by 6-phosphogluconolactonase: pgl (LT988_06890).
3. 6-Phospho-D-gluconate <=> D-Ribulose 5-phosphate. 6-Phospho-D-gluconate + NADP+ <=> D-Ribulose 5-phosphate + CO2 + NADPH + H+ (R01528, EC 1.1.1.44). Catalysed by 6-phosphogluconate dehydrogenase: gnd (LT988_23505). Alternatively: 6-Phospho-D-gluconate + NAD+ <=> D-Ribulose 5-phosphate + CO2 + NADH + H+ (R10221, EC 1.1.1.343). Catalysed by 6-phosphogluconate dehydrogenase: gnd.
4. D-Ribulose 5-phosphate <=> D-Xylulose 5-phosphate. Reaction R01529 (rpe), as in step 13 of module M00165.
5. From the product of step 3: D-Ribulose 5-phosphate <=> D-Ribose 5-phosphate. Reaction R01056 (rpiA), as in step 12 of module M00165.
6. D-Ribose 5-phosphate + D-Xylulose 5-phosphate <=> Sedoheptulose 7-phosphate + D-Glyceraldehyde 3-phosphate. Reaction R01641 (tkt), as in step 11 of module M00165.
7. Sedoheptulose 7-phosphate + D-Glyceraldehyde 3-phosphate <=> D-Erythrose 4-phosphate + D-Fructose 6-phosphate. Reaction R08575 (LT988_00005, tal), as in step 9 of module M00165.
8. D-Erythrose 4-phosphate + D-Xylulose 5-phosphate <=> D-Fructose 6-phosphate + D-Glyceraldehyde 3-phosphate. Reaction R01067 (tkt), as in step 7 of module M00165.
9. D-Fructose 6-phosphate <=> alpha-D-Glucose 6-phosphate. alpha-D-Glucose 6-phosphate <=> D-Fructose 6-phosphate (R13199, EC 5.3.1.9). Catalysed by glucose-6-phosphate isomerase: pgi (LT988_04445), pgi (LT988_25180).
10. alpha-D-Glucose 6-phosphate <=> beta-D-Glucose 6-phosphate (R02739, EC 5.1.3.15, 5.3.1.9). Catalysed by glucose-6-phosphate 1-epimerase: LT988_10290; glucose-6-phosphate isomerase: pgi.

Valine/isoleucine biosynthesis, pyruvate => valine / 2-oxobutanoate => isoleucine (module M00019, complete in this genome)
1. Pyruvate <=> (S)-2-Acetolactate. (S)-2-Acetolactate + CO2 <=> 2 Pyruvate (R00226, EC 2.2.1.6). Catalysed by acetolactate synthase I/II/III large subunit: ilvB (LT988_06320), LT988_22930; acetolactate synthase I/III small subunit: ilvN (LT988_22935).
2. (S)-2-Acetolactate <=> 3-Hydroxy-3-methyl-2-oxobutanoic acid (R05071, EC 1.1.1.86). Catalysed by ketol-acid reductoisomerase: ilvC (LT988_22940).
3. 3-Hydroxy-3-methyl-2-oxobutanoic acid => (R)-2,3-Dihydroxy-3-methylbutanoate. (R)-2,3-Dihydroxy-3-methylbutanoate + NADP+ <=> 3-Hydroxy-3-methyl-2-oxobutanoic acid + NADPH + H+ (R04440, EC 1.1.1.86). Catalysed by ketol-acid reductoisomerase: ilvC.
* Alternative to steps 2-3: (S)-2-Acetolactate => (R)-2,3-Dihydroxy-3-methylbutanoate. (R)-2,3-Dihydroxy-3-methylbutanoate + NADP+ <=> (S)-2-Acetolactate + NADPH + H+ (R04439, EC 1.1.1.86). Catalysed by ketol-acid reductoisomerase: ilvC.
4. (R)-2,3-Dihydroxy-3-methylbutanoate <=> 3-Methyl-2-oxobutanoic acid. (R)-2,3-Dihydroxy-3-methylbutanoate <=> 3-Methyl-2-oxobutanoic acid + H2O (R04441, EC 4.2.1.9). Catalysed by dihydroxy-acid dehydratase: ilvD (LT988_23370).
5. 3-Methyl-2-oxobutanoic acid <=> L-Valine. L-Valine + 2-Oxoglutarate <=> 3-Methyl-2-oxobutanoic acid + L-Glutamate (R01214, EC 2.6.1.42). Catalysed by branched-chain amino acid aminotransferase: LT988_10280.
6. New starting compound: 2-Oxobutanoate <=> (S)-2-Aceto-2-hydroxybutanoate. Pyruvate + 2-Oxobutanoate <=> (S)-2-Aceto-2-hydroxybutanoate + CO2 (R08648, EC 2.2.1.6). Catalysed by acetolactate synthase I/II/III large subunit: ilvB, LT988_22930; acetolactate synthase I/III small subunit: ilvN.
7. (S)-2-Aceto-2-hydroxybutanoate <=> (R)-3-Hydroxy-3-methyl-2-oxopentanoate (R05069, EC 1.1.1.86). Catalysed by ketol-acid reductoisomerase: ilvC.
8. (R)-3-Hydroxy-3-methyl-2-oxopentanoate => (R)-2,3-Dihydroxy-3-methylpentanoate. (R)-2,3-Dihydroxy-3-methylpentanoate + NADP+ <=> (R)-3-Hydroxy-3-methyl-2-oxopentanoate + NADPH + H+ (R05068, EC 1.1.1.86). Catalysed by ketol-acid reductoisomerase: ilvC.
9. (R)-2,3-Dihydroxy-3-methylpentanoate <=> (S)-3-Methyl-2-oxopentanoic acid. (R)-2,3-Dihydroxy-3-methylpentanoate <=> (S)-3-Methyl-2-oxopentanoic acid + H2O (R05070, EC 4.2.1.9). Catalysed by dihydroxy-acid dehydratase: ilvD.
10. (S)-3-Methyl-2-oxopentanoic acid <=> L-Isoleucine. L-Isoleucine + 2-Oxoglutarate <=> (S)-3-Methyl-2-oxopentanoic acid + L-Glutamate (R02199, EC 2.6.1.42). Catalysed by branched-chain amino acid aminotransferase: LT988_10280.

Glycolysis (Embden-Meyerhof pathway), glucose => pyruvate (module M00001, complete in this genome)
1. alpha-D-Glucose <=> alpha-D-Glucose 6-phosphate. ATP + alpha-D-Glucose <=> ADP + alpha-D-Glucose 6-phosphate (R01786, EC 2.7.1.2). Catalysed by glucokinase: glk (LT988_04670).
2. alpha-D-Glucose 6-phosphate <=> D-Fructose 6-phosphate. Reaction R13199 (pgi), as in step 9 of module M00004.
3. D-Fructose 6-phosphate <=> D-Fructose 1,6-bisphosphate. ATP + D-Fructose 6-phosphate <=> ADP + D-Fructose 1,6-bisphosphate (R00756, EC 2.7.1.11). Catalysed by ATP-dependent phosphofructokinase / diphosphate-dependent phosphofructokinase: LT988_14085.
4. D-Fructose 1,6-bisphosphate <=> Glycerone phosphate + D-Glyceraldehyde 3-phosphate. Reaction R01068 (LT988_25065, fba), as in step 5 of module M00165.
5. Glycerone phosphate <=> D-Glyceraldehyde 3-phosphate. Reaction R01015 (tpiA), as in step 4 of module M00165.
6. D-Glyceraldehyde 3-phosphate <=> 3-Phospho-D-glyceroyl phosphate. Reaction R01061 (gap), as in step 3 of module M00165.
7. 3-Phospho-D-glyceroyl phosphate <=> 3-Phospho-D-glycerate. Reaction R01512 (LT988_08060), as in step 2 of module M00165.
8. 3-Phospho-D-glycerate <=> 2-Phospho-D-glycerate. 2-Phospho-D-glycerate <=> 3-Phospho-D-glycerate (R01518, EC 5.4.2.11, 5.4.2.12). Catalysed by 2,3-bisphosphoglycerate-independent phosphoglycerate mutase: gpmI (LT988_06575); 2,3-bisphosphoglycerate-dependent phosphoglycerate mutase: LT988_13795.
9. 2-Phospho-D-glycerate <=> Phosphoenolpyruvate. 2-Phospho-D-glycerate <=> Phosphoenolpyruvate + H2O (R00658, EC 4.2.1.11). Catalysed by enolase 1/2/3: eno (LT988_19115).
10. Phosphoenolpyruvate <=> Pyruvate. ATP + Pyruvate <=> ADP + Phosphoenolpyruvate (R00200, EC 2.7.1.40). Catalysed by pyruvate kinase: pyk (LT988_01025), pyk (LT988_08065), LT988_22860.

Lysine biosynthesis, succinyl-DAP pathway, aspartate => lysine (module M00016, complete in this genome)
1. L-Aspartate <=> 4-Phospho-L-aspartate. ATP + L-Aspartate <=> ADP + 4-Phospho-L-aspartate (R00480, EC 2.7.2.4). Catalysed by aspartate kinase: LT988_22380.
2. 4-Phospho-L-aspartate <=> L-Aspartate 4-semialdehyde. L-Aspartate 4-semialdehyde + Orthophosphate + NADP+ <=> 4-Phospho-L-aspartate + NADPH + H+ (R02291, EC 1.2.1.11). Catalysed by aspartate-semialdehyde dehydrogenase: asd (LT988_21365).
